One subsystem of Gut microbiome atlas model msp_0127, a genome-scale metabolic model of Ruminococcus sp. CAG:353 & sp. 2789STDY5834938 (metagenomic species pangenome msp_0127): 9 reactions.
The model file names no subsystems; reactions are grouped by the subsystem or pathway that their identifiers have in BiGG, VMH, KEGG or MetaCyc, so a group may be only a fragment of its pathway.

1. D-Ribose 1,5-phosphomutase, EC 5.4.2.2, 5.4.2.7
   Ribose 1-phosphate ⇌ ribose-5-phosphate  (cytosol)

2. ATP:D-ribose-5-phosphate pyrophosphotransferase, EC 2.7.6.1
   ATP + ribose-5-phosphate → AMP + PRPP  (cytosol)

3. D-Ribose-5-phosphate ketol-isomerase, EC 5.3.1.6
   ribose-5-phosphate ⇌ D-Ribulose5-phosphate  (cytosol)

4. D-Ribulose-5-phosphate 3-epimerase, EC 5.1.3.1
   D-Ribulose5-phosphate ⇌ D-Xylulose5-phosphate  (cytosol)

5. Sedoheptulose-7-phosphate:D-glyceraldehyde-3-phosphate, EC 2.2.1.1
   Glyceraldehyde3-phosphate + Sedoheptulose7-phosphate → ribose-5-phosphate + D-Xylulose5-phosphate  (cytosol)

6. Sedoheptulose-7-phosphate:D-glyceraldehyde-3-phosphate, EC 2.2.1.2
   Glyceraldehyde3-phosphate + Sedoheptulose7-phosphate ⇌ D-fructose-6-phosphate + D-Erythrose4-phosphate  (cytosol)

7. 6-Phospho-D-glucono-1,5-lactone lactonohydrolase, EC 3.1.1.31
   H2O + 6-phospho-D-glucono-1-5-lactone → H+ + 6-Phospho-D-gluconate  (cytosol)

8. 2-Deoxy-D-ribose 1-phosphate 1,5-phosphomutase, EC 5.4.2.7
   deoxyribose-1-phosphate ⇌ deoxyribose-5-phosphate  (cytosol)

9. glycerate kinase, EC 2.7.1.31
   ATP + Glycerate → ADP + 2-Phospho-D-glycerate  (cytosol)

Subsystem: Pentose phosphate pathway